One subsystem of 1491.662 (emmamglass/PATHGENN), a genome-scale metabolic model of Clostridium botulinum: 3 reactions and 3 genes.
The model file names no subsystems; reactions are grouped by the subsystem or pathway that their identifiers have in BiGG, VMH, KEGG or MetaCyc, so a group may be only a fragment of its pathway.
The model names genes by KEGG entries, such as vir:X953_15095. These are probably homologs, not this organism's own genes.

reaction | equation | compartment | EC | gene rule | PMID
Sulfatide sulfohydrolase | Sulfatide + H2O <-> Cerebroside + Sulfate + H+ | cytosol | 3.1.6.1, 3.1.6.8 | vir:X953_15095 | -
Acylneuraminyl hydrolase | Cerebroside + 5-acetamido-3,5-dideoxy-D-glycero-beta-D-galacto-non-2-ulopyranosonate <-> GM4 + H2O | cytosol | 3.2.1.18 | nso:NIASO_10815 | -
D-Glucosyl-N-acylsphingosine glucohydrolase | Glucocerebroside + H2O <-> Ceramide + ALPHA-D-GLUCOSE | cytosol | 3.2.1.45 | cby:CLM_1353 | -

Subsystem: Sphingolipid metabolism